One subsystem of Generated by homology with MetaCyc database (JunGeng/Microbiota-D3), a genome-scale metabolic model of Ligilactobacillus salivarius UCC118: 3 reactions and 2 genes.

1. isopentenyl-diphosphate Delta-isomerase;isopentenyl-diphosphate delta-isomerase;isopentenyl diphosphate isomerase;isopentenyl pyrophosphate isomerase;IPP isomerase, EC 5.3.3.2
   isopentenyl diphosphate <=> dimethylallyl diphosphate  (system)
   Genes: YP_535575.1
   Rhea 23287; KEGG R01123

2. geranyl pyrophosphate synthase;dimethylallyltransferase;geranylpyrophosphate synthase;geranyl diphosphate synthase;dimethylallyltranstransferase, EC 2.5.1.1
   dimethylallyl diphosphate + isopentenyl diphosphate => geranyl diphosphate + diphosphate  (system)
   Genes: YP_535428.1
   Rhea 22408; KEGG R01658

3. farnesyl diphosphate synthase;omega,E,E-farnesyl diphosphate synthase;farnesyl pyrophosphate synthase, EC 2.5.1.10
   isopentenyl diphosphate + geranyl diphosphate => (2E,6E)-farnesyl diphosphate + diphosphate  (system)
   Genes: YP_535428.1
   Rhea 19361; KEGG R02003

Subsystem: all-trans-farnesol biosynthesis